iRR1083 (areias03/tmCOM): Oxidative Phosphorylation
Organism: Salmonella enterica subsp. enterica serovar Typhimurium str. LT2
26 reactions and 61 genes.
The model file names no subsystems; reactions are grouped by the subsystem or pathway that their identifiers have in BiGG, VMH, KEGG or MetaCyc, so a group may be only a fragment of its pathway.

- NADP+ [cytosol] + 2 H [extra Cellular] + Nicotinamide adenine dinucleotide reduced [cytosol] => 2 H [cytosol] + NAD+ [cytosol] + Nicotinamide adenine dinucleotide phosphate reduced [cytosol]. NAD(P) transhydrogenase (EC 1.6.1.1), encoded by pntA and pntB.
- Ubiquinone 8 + sn Glycerol 3 phosphate => Ubiquinol 8 + Dihydroxyacetone phosphate in the cytosol. Glycerol-3-phosphate dehydrogenase (ubiquinone-8), encoded by glpD or (glpA and glpB and glpC).
- 2 H [cytosol] + Ubiquinol 8 [cytosol] + Nitrate [cytosol] => Ubiquinone 8 [cytosol] + 2 H [extra Cellular] + H2O [cytosol] + Nitrite [cytosol]. Nitrate reductase (Ubiquinol-8), encoded by (narZ and narY and narW and narV) or (narI and narJ and narH and narG).
- 5 H + 3 Nicotinamide adenine dinucleotide reduced + Nitrite => 3 NAD+ + Ammonium + 2 H2O in the cytosol. Nitrite Reductase (NADH) (EC 1.7.1.15, 1.7.1.4), encoded by nirB and nirD.
- 2 H [cytosol] + Ubiquinol 8 [cytosol] + 0.5 O2 [cytosol] => Ubiquinone 8 [cytosol] + 2 H [extra Cellular] + H2O [cytosol]. Cytochrome oxidase bd (ubiquinol-8: 2 protons), encoded by cydA and cydB.
- 4 H [extra Cellular] + Phosphate [cytosol] + ADP [cytosol] <=> 3 H [cytosol] + ATP [cytosol] + H2O [cytosol]. ATP synthase (four protons for one ATP) (EC 3.6.3.14), encoded by atpC and atpD and atpG and atpA and atpH and atpF and atpE and atpB and atpI.
- Ubiquinone 8 [cytosol] + 2 H [cytosol] + H2 [cytosol] => 2 H [extra Cellular] + Ubiquinol 8 [cytosol]. Hydrogenase (ubiquinone-8: 2 protons), encoded by (hybC and hypO) or (STM1786 and STM1787 and STM1788).
- 2.5 H [cytosol] + Ubiquinol 8 [cytosol] + 0.5 O2 [cytosol] => Ubiquinone 8 [cytosol] + 2.5 H [extra Cellular] + H2O [cytosol]. Cytochrome oxidase bo3 (ubiquinol-8: 2.5 protons), encoded by cyoD and cyoC and cyoB and cyoA.
- L Carnitine + gamma butyrobetainyl CoA <=> gamma butyrobetaine + Carnitinyl CoA in the cytosol. Gamma-butyrobetainyl-CoA: carnitine CoA transferase (EC 2.8.3.21), encoded by caiB.
- Carnitinyl CoA <=> crotonobetainyl CoA + H2O in the cytosol. Carnityl-CoA dehydratse (EC 4.2.1.149), encoded by caiD.
- crotonobetainyl CoA + L Carnitine <=> crotonobetaine + Carnitinyl CoA in the cytosol. Crotonobetainyl-CoA: carnitine CoA transferase (EC 2.8.3.21), encoded by caiB.
- Ubiquinone 8 + FADH2 <=> Ubiquinol 8 + FAD in the cytosol. Succinate dehyrdogenase, encoded by sdhC and sdhD and sdhA and sdhB.
- Ubiquinone 8 + D Lactate => Pyruvate + Ubiquinol 8 in the cytosol. D-lactate dehydrogenase, encoded by dld.
- Ubiquinone 8 + Pyruvate + H2O => Ubiquinol 8 + Acetate + CO2 in the cytosol. Pyruvate oxidase, encoded by poxB.
- Ubiquinone 8 [cytosol] + D Glucose [extra Cellular] + H2O [extra Cellular] => Ubiquinol 8 [cytosol] + H [extra Cellular] + D Gluconate [extra Cellular]. Glucose dehydrogenase (ubiquinone-8 as acceptor), encoded by gcd.
- H + Oxidized thioredoxin + Nicotinamide adenine dinucleotide phosphate reduced => NADP+ + Reduced thioredoxin in the cytosol. Thioredoxin reductase (NADPH) (EC 1.6.4.5, 1.8.1.9), encoded by trxB.
- Menaquinone 8 + sn Glycerol 3 phosphate => Menaquinol 8 + Dihydroxyacetone phosphate in the cytosol. Glycerol-3-phosphate dehydrogenase (menaquinone-8), encoded by glpA and glpB and glpC.
- Menaquinol 8 [cytosol] + 2 H [cytosol] + Nitrate [cytosol] => Menaquinone 8 [cytosol] + 2 H [extra Cellular] + H2O [cytosol] + Nitrite [cytosol]. Nitrate reductase (Menaquinol-8), encoded by (narZ and narY and narW and narV) or (narI and narJ and narH and narG).
- Menaquinone 8 + H + Nicotinamide adenine dinucleotide reduced => Menaquinol 8 + NAD+ in the cytosol. NADH dehydrogenase (menaquinone-8 & 0 protons), encoded by ndh.
- Menaquinol 8 [cytosol] + Dimethyl sulfoxide [extra Cellular] => Menaquinone 8 [cytosol] + H2O [extra Cellular] + Dimethyl sulfide [extra Cellular]. Dimethyl sulfoxide reductase (Menaquinol 8), encoded by (STM0611 and STM0612 and STM0613) or (dmsA and dmsB and dmsC) or (STM2528 and STM2529 and STM2530) or (STM4305 and STM4306 and STM4307).
- Menaquinol 8 [cytosol] + H [extra Cellular] + Trimethylamine N oxide [extra Cellular] => Menaquinone 8 [cytosol] + H2O [extra Cellular] + Trimethylamine [extra Cellular]. Trimethylamine N-oxide reductase (menaquinol 8), encoded by (torA and torC) or (dmsA and dmsB and dmsC).
- 2 Demethylmenaquinone 8 + sn Glycerol 3 phosphate => 2 Demethylmenaquinol 8 + Dihydroxyacetone phosphate in the cytosol. Glycerol-3-phosphate dehydrogenase (demethylmenaquinone-8) (EC 1.1.99.5), encoded by glpA and glpB and glpC.
- 2 Demethylmenaquinol 8 [cytosol] + Dimethyl sulfoxide [extra Cellular] => 2 Demethylmenaquinone 8 [cytosol] + H2O [extra Cellular] + Dimethyl sulfide [extra Cellular]. Dimethyl sulfoxide reductase (Demethylmenaquinol 8), encoded by (STM0611 and STM0612 and STM0613) or (dmsA and dmsB and dmsC) or (STM2528 and STM2529 and STM2530) or (STM4305 and STM4306 and STM4307).
- H + 2 Demethylmenaquinone 8 + Nicotinamide adenine dinucleotide reduced => 2 Demethylmenaquinol 8 + NAD+ in the cytosol. NADH dehydrogenase (demethylmenaquinone-8 & 0 protons), encoded by ndh.
- 2 Demethylmenaquinol 8 [cytosol] + H [extra Cellular] + Trimethylamine N oxide [extra Cellular] => 2 Demethylmenaquinone 8 [cytosol] + H2O [extra Cellular] + Trimethylamine [extra Cellular]. Trimethylamine N-oxide reductase (demethylmenaquinol 8), encoded by (torA and torC) or (dmsA and dmsB and dmsC).
- 2 H [cytosol] + 2 Demethylmenaquinone 8 [cytosol] + H2 [cytosol] => 2 Demethylmenaquinol 8 [cytosol] + 2 H [extra Cellular]. Hydrogenase (Demethylmenaquinone-8: 2 protons) (EC 1.18.99.1), encoded by (hybC and hypO) or (STM1786 and STM1787 and STM1788).

Genes: poxB, pntA, pntB, caiD, glpD, glpA, glpB, glpC, ndh, narZ, narY, narW, narV, narI, narJ, narH, narG, cydA, cydB, STM0611, STM0612, STM0613, dmsA, dmsB, dmsC, STM2528, STM2529, STM2530, STM4305, STM4306, STM4307, nirB, nirD, caiB, atpC, atpD, atpG, atpA, atpH, atpF, atpE, atpB, atpI, hybC, hypO, STM1786, STM1787, STM1788, cyoD, cyoC, cyoB, cyoA, torA, torC, sdhC, sdhD, sdhA, sdhB, dld, gcd, trxB